Alanine and Aspartate Metabolism in Pseudomonas putida KT2440
Subsystem of m9-EX_glc_e7.44-imipenem_7minContext_Model (extrevaro/e-merlin), a genome-scale metabolic model of Pseudomonas putida KT2440. It holds 9 reactions and 14 genes.
The model file names no subsystems; reactions are grouped by the subsystem or pathway that their identifiers have in BiGG, VMH, KEGG or MetaCyc, so a group may be only a fragment of its pathway.

1. L-asparaginase, EC 3.5.1.1, 3.5.1.38, 3.5.5.4
   L-Asparagine + H2O → L-Aspartate + Ammonium  (periplasm)
   Genes: PP_2453

2. Alanine racemase, EC 5.1.1.1
   L-Alanine ⇌ D-Alanine  (cytosol)
   Genes: PP_3722 or PP_5269

3. D-Amino acid dehydrogenase, EC 1.4.99.1
   D-Alanine + FAD + H2O → FADH2 + Ammonium + Pyruvate  (cytosol)
   Genes: PP_4434 or PP_5270

4. L-alanine transaminase, EC 2.6.1.2
   L-Alanine + 2-Oxoglutarate ⇌ L-Glutamate + Pyruvate  (cytosol)
   Genes: PP_0817 or PP_1872

5. Aspartate transaminase, EC 2.6.1.1
   2-Oxoglutarate + L-Aspartate ⇌ L-Glutamate + Oxaloacetate  (cytosol)
   Genes: PP_1972 or PP_3721

6. L-asparaginase, EC 3.5.1.1, 3.5.1.38, 3.5.5.4
   L-Asparagine + H2O → L-Aspartate + Ammonium  (cytosol)
   Genes: PP_0495 or PP_1160

7. Asparagine synthase (glutamine-hydrolysing), EC 6.3.5.4
   ATP C10H12N5O13P3 + L-Aspartate + L-Glutamine + H2O → AMP C10H12N5O7P + L-Asparagine + L-Glutamate + H+ + Diphosphate  (cytosol)
   Genes: PP_1750

8. L-aspartate oxidase, EC 1.4.3.16, 1.4.3.2
   L-Aspartate + H2O + O2 → Hydrogen peroxide + Oxaloacetate + Ammonium  (cytosol)
   Genes: PP_1426

9. L-aspartase, EC 4.3.1.1
   L-Aspartate → Fumarate + Ammonium  (cytosol)
   Genes: PP_5338

Genes: PP_0495, PP_1160, PP_2453, PP_1750, PP_1426, PP_5338, PP_4434, PP_5270, PP_3722, PP_5269, PP_0817, PP_1872, PP_1972, PP_3721